One subsystem of Path2Models BMID000000142530, a genome-scale metabolic model of Lactobacillus rhamnosus (strain ATCC 53103 / GG): 26 reactions and 77 genes.
The model assigns no subsystems; reactions are grouped by the KEGG pathway of their KEGG reaction, so a group may be only a fragment of its pathway. Arrows are two-way because the pipeline did not curate directions.

reaction | equation | compartment | EC | gene rule | PMID
D-fructose-1,6-bisphosphate D-glyceraldehyde-3-phosphate-lyase (glycerone-phosphate-forming) | D-fructofuranose 1,6-bisphosphate(4-) ⇌ D-glyceraldehyde 3-phosphate + glycerone phosphate | intracellular | 4.1.2.13 | LRHM_0193 or LRHM_0399 or LRHM_0400 or LRHM_0507 or MetaCyc_GCGS_265_MONOMER or MetaCyc_GCGS_402_MONOMER or MetaCyc_GCGS_403_MONOMER or MetaCyc_GCGS_510_MONOMER or MetaCyc_GCGS_2645_MONOMER or MetaCyc_GCGS_2715_MONOMER or MetaCyc_GCGS_2720_MONOMER | -
D-glyceraldehyde-3-phosphate aldose-ketose-isomerase | glycerone phosphate ⇌ D-glyceraldehyde 3-phosphate | intracellular | 5.3.1.1 | LRHM_0892 or MetaCyc_GCGS_932_MONOMER | -
D-Fructose 1-phosphate D-glyceraldehyde-3-phosphate-lyase | D-glyceraldehyde + glycerone phosphate ⇌ D-fructofuranose 1-phosphate(2-) | intracellular | 4.1.2.13 | LRHM_0193 or LRHM_0399 or LRHM_0400 or LRHM_0507 or MetaCyc_GCGS_402_MONOMER or MetaCyc_GCGS_403_MONOMER or MetaCyc_GCGS_510_MONOMER or MetaCyc_GCGS_2645_MONOMER | -
Protein-N(pai)-phosphohistidine:sugar N(pai)-phosphotransferase | 2 H(+) + Protein histidine + D-fructofuranose 1-phosphate(2-) ⇌ beta-D-fructofuranose + Protein N(pi)-phospho-L-histidine | intracellular | 2.7.1.69 | LRHM_0381 or LRHM_0382 or LRHM_0383 or LRHM_0395 or LRHM_0396 or LRHM_0397 or LRHM_1303 | -
Protein-N(pai)-phosphohistidine:sugar N(pai)-phosphotransferase | 2 H(+) + Protein histidine + D-sorbitol-6-phosphate ⇌ D-mannitol + Protein N(pi)-phospho-L-histidine | intracellular | 2.7.1.69 | LRHM_2802 or LRHM_2804 | -
Protein-N(pai)-phosphohistidine:sugar N(pai)-phosphotransferase | 2 H(+) + D-mannopyranose 6-phosphate(2-) + Protein histidine ⇌ D-mannopyranose + Protein N(pi)-phospho-L-histidine | intracellular | 2.7.1.69 | LRHM_0090 or LRHM_0323 or LRHM_0325 or LRHM_0326 or LRHM_0327 or LRHM_0401 or LRHM_0402 or LRHM_2547 or LRHM_2548 or LRHM_2549 or LRHM_2638 or LRHM_2639 or LRHM_2640 or LRHM_2641 or LRHM_2671 or LRHM_2672 or LRHM_2673 or LRHM_2726 or LRHM_2727 or LRHM_2728 | -
Protein-N(pai)-phosphohistidine:sugar N(pai)-phosphotransferase | 2 H(+) + D-glucitol 6-phosphate + Protein histidine ⇌ D-glucitol + Protein N(pi)-phospho-L-histidine | intracellular | 2.7.1.69 | LRHM_0830 or LRHM_2610 or LRHM_2611 or LRHM_2612 | -
ATP:D-mannose 6-phosphotransferase | H(+) + D-mannopyranose 6-phosphate(2-) + ADP ⇌ D-mannopyranose + ATP | intracellular | 2.7.1.1, 2.7.1.7 | LRHM_0090 or LRHM_0323 or LRHM_0325 or LRHM_0326 or LRHM_0327 or LRHM_0401 or LRHM_0402 or LRHM_2547 or LRHM_2548 or LRHM_2549 or LRHM_2638 or LRHM_2639 or LRHM_2640 or LRHM_2641 or LRHM_2671 or LRHM_2672 or LRHM_2673 or LRHM_2726 or LRHM_2727 or LRHM_2728 | -
ATP:D-fructose 6-phosphotransferase | H(+) + ADP + beta-D-fructofuranose 6-phosphate(2-) ⇌ beta-D-fructofuranose + ATP | intracellular | 2.7.1.1, 2.7.1.4 | LRHM_0393 | -
ATP:D-fructose 1-phosphotransferase | H(+) + ADP + D-fructofuranose 1-phosphate(2-) ⇌ beta-D-fructofuranose + ATP | intracellular | 2.7.1.3 | LRHM_0381 or LRHM_0382 or LRHM_0383 or LRHM_0395 or LRHM_0396 or LRHM_0397 or LRHM_1303 | -
ATP:D-fructose-1-phosphate 6-phosphotransferase | H(+) + D-fructofuranose 1,6-bisphosphate(4-) + ADP ⇌ ATP + D-fructofuranose 1-phosphate(2-) | intracellular | 2.7.1.56 | LRHM_1304 or LRHM_2542 or MetaCyc_GCGS_1347_MONOMER or MetaCyc_GCGS_2612_MONOMER | -
L-Rhamnulose-1-phosphate lactaldehyde-lyase | (S)-lactaldehyde + glycerone phosphate ⇌ L-rhamnulose 1-phosphate(2-) | intracellular | 4.1.2.19 | LRHM_1907 or LRHM_2580 or MetaCyc_GCGS_1962_MONOMER or MetaCyc_GCGS_2650_MONOMER | -
ATP:L-rhamnulose 1-phosphotransferase | H(+) + L-rhamnulose 1-phosphate(2-) + ADP ⇌ L-rhamnulose + ATP | intracellular | 2.7.1.5 | LRHM_2578 or LRHM_2583 or MetaCyc_GCGS_2653_MONOMER | -
L-Rhamnose ketol-isomerase | L-rhamnulose ⇌ L-rhamnopyranose | intracellular | 5.3.1.14 | LRHM_2581 or MetaCyc_GCGS_2651_MONOMER | -
R02438 | L-rhamnofuranose ⇌ L-rhamnopyranose | intracellular | - | - | -
L-Fuculose-1-phosphate lactaldehyde-lyase | (S)-lactaldehyde + glycerone phosphate ⇌ L-fuculose 1-phosphate(2-) | intracellular | 4.1.2.17 | LRHM_2575 | -
ATP:L-fuculose 1-phosphotransferase | H(+) + L-fuculose 1-phosphate(2-) + ADP ⇌ L-fuculose + ATP | intracellular | 2.7.1.51 | MetaCyc_GCGS_2648_MONOMER | -
L-fucose aldose-ketose-isomerase | L-fuculose ⇌ L-fucose | intracellular | 5.3.1.25, 5.3.1.3 | LRHM_2579 or MetaCyc_GCGS_2649_MONOMER | -
ATP:D-fructose-6-phosphate 1-phosphotransferase | H(+) + D-fructofuranose 1,6-bisphosphate(4-) + ADP ⇌ ATP + beta-D-fructofuranose 6-phosphate(2-) | intracellular | 2.7.1.11 | LRHM_1318 or LRHM_1953 or MetaCyc_GCGS_1361_MONOMER | -
D-Fructose-1,6-bisphosphate 1-phosphohydrolase | H2O + D-fructofuranose 1,6-bisphosphate(4-) ⇌ beta-D-fructofuranose 6-phosphate(2-) + phosphate | intracellular | 3.1.3.11 | LRHM_1953 or LRHM_1318 or MetaCyc_GCGS_1315_MONOMER or MetaCyc_GCGS_2008_MONOMER | -
D-Mannitol-1-phosphate:NAD+ 5-oxidoreductase | H(+) + NADH(2-) + beta-D-fructofuranose 6-phosphate(2-) ⇌ NAD(+) + D-sorbitol-6-phosphate | intracellular | 1.1.1.140, 1.1.1.17 | LRHM_2801 or MetaCyc_GCGS_332_MONOMER or MetaCyc_GCGS_2685_MONOMER | -
D-sorbitol-6-phosphate:NAD 2-oxidoreductase | H(+) + NADH(2-) + beta-D-fructofuranose 6-phosphate(2-) ⇌ D-glucitol 6-phosphate + NAD(+) | intracellular | 1.1.1.140 | LRHM_0329 or LRHM_2615 | -
D-mannose-6-phosphate aldose-ketose-isomerase | beta-D-fructofuranose 6-phosphate(2-) ⇌ D-mannopyranose 6-phosphate(2-) | intracellular | 5.3.1.8 | LRHM_0318 or MetaCyc_GCGS_321_MONOMER | -
D-mannose 6-phosphate 1,6-phosphomutase | alpha-D-mannose 1-phosphate(2-) ⇌ D-mannopyranose 6-phosphate(2-) | intracellular | 5.4.2.8 | MetaCyc_GCGS_917_MONOMER | -
diphosphate:D-fructose-6-phosphate 1-phosphotransferase | H(+) + D-fructofuranose 1,6-bisphosphate(4-) + phosphate ⇌ diphosphate(3-) + beta-D-fructofuranose 6-phosphate(2-) | intracellular | 2.7.1.90 | LRHM_1318 or LRHM_1953 or MetaCyc_GCGS_1361_MONOMER | -
GTP:alpha-D-mannose-1-phosphate guanylyltransferase | H(+) + GTP + alpha-D-mannose 1-phosphate(2-) ⇌ diphosphate(3-) + GDP-alpha-D-mannose | intracellular | 2.7.7.13 | - | -

Subsystem: Fructose and mannose metabolism